# Fatty acid biosynthesis - Alteromonas sp. CI.11.F.A3
KEGG pathway altf00061
Organism: Alteromonas sp. CI.11.F.A3 (Prokaryotes > Bacteria > other Gammaproteobacteria > Alteromonas)
Derived from the reference map by orthology, which does not show that the pathway is active here.
Only part of this genome's gene assignments is listed here.
Class: Metabolism > Lipid metabolism

Reactions:
- Acetyl-[acyl-carrier protein] + Malonyl-[acyl-carrier protein] => Acetoacetyl-[acp]. Acetyl-[acyl-carrier protein] + Malonyl-[acyl-carrier protein] <=> Acetoacetyl-[acp] + CO2 + Acyl-carrier protein (R04355, EC 2.3.1.41). Catalysed by 3-oxoacyl-[acyl-carrier-protein] synthase I: fabB (R1T43_08310).
- (3R)-3-Hydroxybutanoyl-[acyl-carrier protein] <=> But-2-enoyl-[acyl-carrier protein]. (3R)-3-Hydroxybutanoyl-[acyl-carrier protein] <=> But-2-enoyl-[acyl-carrier protein] + H2O (R04428, EC 4.2.1.59). Catalysed by 3-hydroxyacyl-[acyl-carrier protein] dehydratase / trans-2-decenoyl-[acyl-carrier protein] isomerase: fabA (R1T43_10840).
- Butyryl-[acp] + Malonyl-[acyl-carrier protein] => 3-Oxohexanoyl-[acp]. Butyryl-[acp] + Malonyl-[acyl-carrier protein] <=> 3-Oxohexanoyl-[acp] + CO2 + Acyl-carrier protein (R04952, EC 2.3.1.41). Catalysed by 3-oxoacyl-[acyl-carrier-protein] synthase I: fabB.
- (3R)-3-Hydroxyhexanoyl-[acyl-carrier protein] <=> trans-Hex-2-enoyl-[acp]. (3R)-3-Hydroxyhexanoyl-[acyl-carrier protein] <=> trans-Hex-2-enoyl-[acp] + H2O (R04954, EC 4.2.1.59). Catalysed by 3-hydroxyacyl-[acyl-carrier protein] dehydratase / trans-2-decenoyl-[acyl-carrier protein] isomerase: fabA.
- Hexanoyl-[acp] + Malonyl-[acyl-carrier protein] => 3-Oxooctanoyl-[acp]. Hexanoyl-[acp] + Malonyl-[acyl-carrier protein] <=> 3-Oxooctanoyl-[acp] + CO2 + Acyl-carrier protein (R04957, EC 2.3.1.41). Catalysed by 3-oxoacyl-[acyl-carrier-protein] synthase I: fabB.
- (3R)-3-Hydroxyoctanoyl-[acyl-carrier protein] <=> trans-Oct-2-enoyl-[acp]. (3R)-3-Hydroxyoctanoyl-[acyl-carrier protein] <=> trans-Oct-2-enoyl-[acp] + H2O (R04537, EC 4.2.1.59). Catalysed by 3-hydroxyacyl-[acyl-carrier protein] dehydratase / trans-2-decenoyl-[acyl-carrier protein] isomerase: fabA.
- Octanoyl-[acp] + Malonyl-[acyl-carrier protein] => 3-Oxodecanoyl-[acp]. Octanoyl-[acp] + Malonyl-[acyl-carrier protein] <=> 3-Oxodecanoyl-[acp] + CO2 + Acyl-carrier protein (R04960, EC 2.3.1.41). Catalysed by 3-oxoacyl-[acyl-carrier-protein] synthase I: fabB.
- (3R)-3-Hydroxydecanoyl-[acyl-carrier protein] <=> trans-Dec-2-enoyl-[acp]. (3R)-3-Hydroxydecanoyl-[acyl-carrier protein] <=> trans-Dec-2-enoyl-[acp] + H2O (R04535, EC 4.2.1.59). Catalysed by 3-hydroxyacyl-[acyl-carrier protein] dehydratase / trans-2-decenoyl-[acyl-carrier protein] isomerase: fabA.
- Decanoyl-[acp] + Malonyl-[acyl-carrier protein] => 3-Oxododecanoyl-[acp]. Decanoyl-[acp] + Malonyl-[acyl-carrier protein] <=> 3-Oxododecanoyl-[acp] + CO2 + Acyl-carrier protein (R04963, EC 2.3.1.41). Catalysed by 3-oxoacyl-[acyl-carrier-protein] synthase I: fabB.
- (3R)-3-Hydroxydodecanoyl-[acyl-carrier protein] <=> trans-Dodec-2-enoyl-[acp]. (3R)-3-Hydroxydodecanoyl-[acyl-carrier protein] <=> trans-Dodec-2-enoyl-[acp] + H2O (R04965, EC 4.2.1.59). Catalysed by 3-hydroxyacyl-[acyl-carrier protein] dehydratase / trans-2-decenoyl-[acyl-carrier protein] isomerase: fabA.
- Dodecanoyl-[acyl-carrier protein] + Malonyl-[acyl-carrier protein] => 3-Oxotetradecanoyl-[acp]. Dodecanoyl-[acyl-carrier protein] + Malonyl-[acyl-carrier protein] <=> 3-Oxotetradecanoyl-[acp] + CO2 + Acyl-carrier protein (R04726, EC 2.3.1.41). Catalysed by 3-oxoacyl-[acyl-carrier-protein] synthase I: fabB.
- (3R)-3-Hydroxytetradecanoyl-[acyl-carrier protein] <=> trans-Tetradec-2-enoyl-[acp]. (3R)-3-Hydroxytetradecanoyl-[acyl-carrier protein] <=> trans-Tetradec-2-enoyl-[acp] + H2O (R04568, EC 4.2.1.59). Catalysed by 3-hydroxyacyl-[acyl-carrier protein] dehydratase / trans-2-decenoyl-[acyl-carrier protein] isomerase: fabA.
- Tetradecanoyl-[acp] + Malonyl-[acyl-carrier protein] => 3-Oxohexadecanoyl-[acp]. Tetradecanoyl-[acp] + Malonyl-[acyl-carrier protein] <=> 3-Oxohexadecanoyl-[acp] + CO2 + Acyl-carrier protein (R04968, EC 2.3.1.41). Catalysed by 3-oxoacyl-[acyl-carrier-protein] synthase I: fabB.
- (3R)-3-Hydroxypalmitoyl-[acyl-carrier protein] <=> trans-Hexadec-2-enoyl-[acp]. (3R)-3-Hydroxypalmitoyl-[acyl-carrier protein] <=> trans-Hexadec-2-enoyl-[acp] + H2O (R04544, EC 4.2.1.59). Catalysed by 3-hydroxyacyl-[acyl-carrier protein] dehydratase / trans-2-decenoyl-[acyl-carrier protein] isomerase: fabA.
- Acetyl-CoA <=> Malonyl-CoA. ATP + Acetyl-CoA + HCO3- <=> ADP + Orthophosphate + Malonyl-CoA (R00742, EC 6.4.1.2). Catalysed by acetyl-CoA carboxylase, biotin carboxylase subunit: accC (R1T43_01510).
- Acyl-[acyl-carrier protein] + Malonyl-[acyl-carrier protein] => 3-Oxoacyl-[acyl-carrier protein]. Acyl-[acyl-carrier protein] + Malonyl-[acyl-carrier protein] <=> 3-Oxoacyl-[acyl-carrier protein] + CO2 + Acyl-carrier protein (R02768, EC 2.3.1.41). Catalysed by 3-oxoacyl-[acyl-carrier-protein] synthase I: fabB.
- (3R)-3-Hydroxyacyl-[acyl-carrier protein] <=> trans-2,3-Dehydroacyl-[acyl-carrier protein]. (3R)-3-Hydroxyacyl-[acyl-carrier protein] <=> trans-2,3-Dehydroacyl-[acyl-carrier protein] + H2O (R10208, EC 4.2.1.59). Catalysed by 3-hydroxyacyl-[acyl-carrier protein] dehydratase / trans-2-decenoyl-[acyl-carrier protein] isomerase: fabA.
- Hexadecanoyl-[acp] + Malonyl-[acyl-carrier protein] => 3-Oxostearoyl-[acp]. Hexadecanoyl-[acp] + Malonyl-[acyl-carrier protein] <=> 3-Oxostearoyl-[acp] + Acyl-carrier protein + CO2 (R07762, EC 2.3.1.41). Catalysed by 3-oxoacyl-[acyl-carrier-protein] synthase I: fabB.
- trans-Dec-2-enoyl-[acp] <=> cis-Dec-3-enoyl-[acp] (R07639, EC 5.3.3.14). Catalysed by 3-hydroxyacyl-[acyl-carrier protein] dehydratase / trans-2-decenoyl-[acyl-carrier protein] isomerase: fabA.
